Reactions with no subsystem in an organism or community that the file does not name (part 1 of 106)
Subsystem of modelKMX_Hemoglobin (edkerk/pcSecYeastSpecies), a genome-scale metabolic model of an organism or community that the file does not name. It holds 17128 reactions and 738 genes.

1. Acetaldehyde:NAD+ oxidoreductase
   acetaldehyde + H2O + NAD -> 2 H+ + acetate + NADH  (mitochondrion)
   Genes: KLMA_20673

2. Acetaldehyde:NAD+ oxidoreductase
   acetaldehyde + H2O + NAD -> 2 H+ + acetate + NADH  (mitochondrion)
   Genes: KLMA_50012

3. Acetaldehyde:NAD+ oxidoreductase
   acetaldehyde + H2O + NAD -> 2 H+ + acetate + NADH  (mitochondrion)
   Genes: KLMA_40404

4. Acetaldehyde:NAD+ oxidoreductase
   acetaldehyde + H2O + NAD -> 2 H+ + acetate + NADH  (mitochondrion)
   Genes: KLMA_10742

5. Acetaldehyde:NAD+ oxidoreductase
   acetaldehyde + H2O + NAD -> 2 H+ + acetate + NADH  (mitochondrion)
   Genes: KLMA_20672

6. Ethanol:NADP+ oxidoreductase
   H+ + acetaldehyde + NADPH -> NADP(+) + ethanol  (mitochondrion)
   Genes: KLMA_40102

7. Acetaldehyde:NADP+ oxidoreductase
   acetaldehyde + H2O + NADP(+) -> 2 H+ + acetate + NADPH  (mitochondrion)
   Genes: KLMA_20673

8. Acetaldehyde:NADP+ oxidoreductase
   acetaldehyde + H2O + NADP(+) -> 2 H+ + acetate + NADPH  (mitochondrion)
   Genes: KLMA_50012

9. Acetaldehyde:NADP+ oxidoreductase
   acetaldehyde + H2O + NADP(+) -> 2 H+ + acetate + NADPH  (mitochondrion)
   Genes: KLMA_40404

10. Acetaldehyde:NADP+ oxidoreductase
   acetaldehyde + H2O + NADP(+) -> 2 H+ + acetate + NADPH  (mitochondrion)
   Genes: KLMA_10742

11. Acetaldehyde:NADP+ oxidoreductase
   acetaldehyde + H2O + NADP(+) -> 2 H+ + acetate + NADPH  (mitochondrion)
   Genes: KLMA_20672

12. Isocitrate:NADP+ oxidoreductase
   2 H+ + NADP(+) + isocitrate -> NADPH + oxalosuccinate  (mitochondrion)
   Genes: KLMA_40470

13. oxalosuccinate carboxy-lyase (2-oxoglutarate-forming)
   oxalosuccinate -> CO2 + 2 H+ + 2-oxoglutarate  (mitochondrion)
   Genes: KLMA_40470

14. 2-oxoglutarate[m]+TDP[m]=>3-carboxy-1-hydroxypropyl-ThPP[m]+carbon dioxide[m]
   TDP + 2-oxoglutarate -> CO2 + H+ + 3-carboxy-1-hydroxypropyl-ThPP  (mitochondrion)
   Genes: KLMA_60541

15. 3-carboxy-1-hydroxypropyl-ThPP[m]+enzyme N6-(lipoyl)lysine[m]=>[dihydrolipoyllysine-residue succinyltransferase] S-succinyldihydrolipoyllysine[m]+TDP[m]
   3 H+ + enzyme N6-(lipoyl)lysine + 3-carboxy-1-hydroxypropyl-ThPP -> TDP + [dihydrolipoyllysine-residue succinyltransferase] S-succinyldihydrolipoyllysine  (mitochondrion)
   Genes: KLMA_60541

16. pyruvate:thiamin diphosphate acetaldehydetransferase (decarboxylating)
   pyruvate + TDP -> 2-(alpha-hydroxyethyl)thiamine diphosphate + CO2 + H+  (mitochondrion)
   Genes: KLMA_20278 and KLMA_20172

17. 2-(alpha-hydroxyethyl)thiamine diphosphate[m]+enzyme N6-(lipoyl)lysine[m]=>[dihydrolipoyllysine-residue acetyltransferase] S-acetyldihydrolipoyllysine[m]+TDP[m]
   2-(alpha-hydroxyethyl)thiamine diphosphate + 2 H+ + enzyme N6-(lipoyl)lysine -> TDP + [dihydrolipoyllysine-residue acetyltransferase] S-acetyldihydrolipoyllysine  (mitochondrion)
   Genes: KLMA_20278 and KLMA_20172

18. (S)-2-Acetolactate pyruvate-lyase (carboxylating)
   TDP + (S)-2-acetolactate -> 2-(alpha-hydroxyethyl)thiamine diphosphate + 2 H+ + pyruvate  (mitochondrion)
   Genes: KLMA_30105

19. (2S,3R)-3-hydroxybutane-1,2,3-tricarboxylate pyruvate-lyase (succinate-forming)
   pyruvate + succinate -> (2S,3R)-3-hydroxybutane-1,2,3-tricarboxylic acid  (mitochondrion)
   Genes: KLMA_70179

20. (2S,3R)-3-hydroxybutane-1,2,3-tricarboxylate pyruvate-lyase (succinate-forming)
   (2S,3R)-3-hydroxybutane-1,2,3-tricarboxylic acid -> pyruvate + succinate  (mitochondrion)
   Genes: KLMA_70179

21. (2S,3R)-3-hydroxybutane-1,2,3-tricarboxylate pyruvate-lyase (succinate-forming)
   pyruvate + succinate -> (2S,3R)-3-hydroxybutane-1,2,3-tricarboxylic acid  (mitochondrion)
   Genes: KLMA_70429

22. (2S,3R)-3-hydroxybutane-1,2,3-tricarboxylate pyruvate-lyase (succinate-forming)
   (2S,3R)-3-hydroxybutane-1,2,3-tricarboxylic acid -> pyruvate + succinate  (mitochondrion)
   Genes: KLMA_70429

23. 2-Acetolactate pyruvate-lyase (carboxylating)
   2-(alpha-hydroxyethyl)thiamine diphosphate + 2 H+ + pyruvate -> TDP + 2-acetyllactic acid  (mitochondrion)
   Genes: KLMA_30105

24. (S)-2-Acetolactate pyruvate-lyase (carboxylating)
   TDP + (S)-2-acetolactate -> 2-(alpha-hydroxyethyl)thiamine diphosphate + 2 H+ + pyruvate  (mitochondrion)
   Genes: KLMA_30148

25. 2-Acetolactate pyruvate-lyase (carboxylating)
   2-(alpha-hydroxyethyl)thiamine diphosphate + 2 H+ + pyruvate -> TDP + 2-acetyllactic acid  (mitochondrion)
   Genes: KLMA_30148

26. pyruvate:pyruvate acetaldehydetransferase (decarboxylating);
   H+ + 2 pyruvate -> CO2 + (S)-2-acetolactate  (mitochondrion)
   Genes: KLMA_30148 and KLMA_30105

27. (S)-2-Acetolactate methylmutase
   (S)-2-acetolactate -> 3-hydroxy-3-methyl-2-oxobutanoic acid  (mitochondrion)
   Genes: KLMA_30631

28. (R)-2,3-Dihydroxy-3-methylbutanoate:NADP+ oxidoreductase (isomerizing)
   H+ + NADPH + 3-hydroxy-3-methyl-2-oxobutanoic acid -> NADP(+) + (R)-2,3-dihydroxy-3-methylbutanoate  (mitochondrion)
   Genes: KLMA_30631

29. (R)-2,3-Dihydroxy-3-methylbutanoate:NADP+ oxidoreductase (isomerizing)
   NADP(+) + (R)-2,3-dihydroxy-3-methylbutanoate -> H+ + NADPH + 3-hydroxy-3-methyl-2-oxobutanoic acid  (mitochondrion)
   Genes: KLMA_30631

30. (S)-2-Acetolactate methylmutase
   3-hydroxy-3-methyl-2-oxobutanoic acid -> (S)-2-acetolactate  (mitochondrion)
   Genes: KLMA_30631

31. (R)-2,3-Dihydroxy-3-methylbutanoate hydro-lyase
   (R)-2,3-dihydroxy-3-methylbutanoate -> H2O + 3-methyl-2-oxobutanoate  (mitochondrion)
   Genes: KLMA_40259

32. L-Valine:2-oxoglutarate aminotransferase
   L-glutamate + 3-methyl-2-oxobutanoate -> 2-oxoglutarate + L-valine  (mitochondrion)
   Genes: KLMA_10514

33. L-Alanine:2-oxoglutarate aminotransferase
   2-oxoglutarate + L-alanine -> pyruvate + L-glutamate  (mitochondrion)
   Genes: KLMA_40139

34. L-Alanine:2-oxoglutarate aminotransferase
   pyruvate + L-glutamate -> 2-oxoglutarate + L-alanine  (mitochondrion)
   Genes: KLMA_40139

35. L-Aspartate:2-oxoglutarate aminotransferase
   2-oxoglutarate + L-aspartate -> oxaloacetate + L-glutamate  (mitochondrion)
   Genes: KLMA_20153

36. L-Aspartate:2-oxoglutarate aminotransferase
   oxaloacetate + L-glutamate -> 2-oxoglutarate + L-aspartate  (mitochondrion)
   Genes: KLMA_20153

37. L-Aspartate:2-oxoglutarate aminotransferase
   2-oxoglutarate + L-aspartate -> oxaloacetate + L-glutamate  (mitochondrion)
   Genes: KLMA_40083

38. L-Aspartate:2-oxoglutarate aminotransferase
   oxaloacetate + L-glutamate -> 2-oxoglutarate + L-aspartate  (mitochondrion)
   Genes: KLMA_40083

39. L-Leucine:2-oxoglutarate aminotransferase
   2-oxoglutarate + L-leucine -> L-glutamate + 4-methyl-2-oxopentanoate  (mitochondrion)
   Genes: KLMA_10514

40. L-Leucine:2-oxoglutarate aminotransferase
   L-glutamate + 4-methyl-2-oxopentanoate -> 2-oxoglutarate + L-leucine  (mitochondrion)
   Genes: KLMA_10514

41. L-Valine:2-oxoglutarate aminotransferase
   2-oxoglutarate + L-valine -> L-glutamate + 3-methyl-2-oxobutanoate  (mitochondrion)
   Genes: KLMA_10514

42. acetyl-CoA:3-methyl-2-oxobutanoate C-acetyltransferase (thioester-hydrolysing, carboxymethyl-forming);
   H2O + acetyl-CoA + 3-methyl-2-oxobutanoate -> H+ + CoA + 2-isopropylmalate  (mitochondrion)
   Genes: KLMA_50402

43. 2-Isopropylmalate hydro-lyase
   2-isopropylmalate -> H2O + 2-isopropylmaleic acid  (mitochondrion)
   Genes: KLMA_50154

44. 2-Isopropylmalate hydro-lyase
   H2O + 2-isopropylmaleic acid -> 2-isopropylmalate  (mitochondrion)
   Genes: KLMA_50154

45. 3-Isopropylmalate hydro-lyase
   H2O + 2-isopropylmaleic acid -> (2R,3S)-3-isopropylmalate  (mitochondrion)
   Genes: KLMA_50154

46. 3-Isopropylmalate hydro-lyase
   (2R,3S)-3-isopropylmalate -> H2O + 2-isopropylmaleic acid  (mitochondrion)
   Genes: KLMA_50154

47. 3-Isopropylmalate:NAD+ oxidoreductase
   NAD + (2R,3S)-3-isopropylmalate -> H+ + NADH + (2S)-2-isopropyl-3-oxosuccinate  (mitochondrion)
   Genes: KLMA_20483

48. (2S)-2-isopropyl-3-oxosuccinate[m]=>4-methyl-2-oxopentanoate[m]+carbon dioxide[m]
   H+ + (2S)-2-isopropyl-3-oxosuccinate -> CO2 + 4-methyl-2-oxopentanoate  (mitochondrion)
   Genes: KLMA_20483

49. 3-Isopropylmalate:NAD+ oxidoreductase
   H+ + NADH + (2S)-2-isopropyl-3-oxosuccinate -> NAD + (2R,3S)-3-isopropylmalate  (mitochondrion)
   Genes: KLMA_20483

50. acetyl-CoA:3-methyl-2-oxobutanoate C-acetyltransferase (thioester-hydrolysing, carboxymethyl-forming);
   H2O + acetyl-CoA + 3-methyl-2-oxobutanoate -> H+ + CoA + 2-isopropylmalate  (mitochondrion)
   Genes: KLMA_60226

51. 5,10-Methylenetetrahydrofolate:3-methyl-2-oxobutanoate hydroxymethyltransferase
   2 H+ + H2O + 5,10-methylenetetrahydrofolate + 3-methyl-2-oxobutanoate -> THF + 2-dehydropantoate  (mitochondrion)
   Genes: KLMA_10804

52. glycine synthase;
   NAD + L-glycine + THF -> CO2 + 2 H+ + NADH + 5,10-methylenetetrahydrofolate + ammonium  (mitochondrion)
   Genes: KLMA_50231

53. 5,10-Methylenetetrahydrofolate:glycine hydroxymethyltransferase
   2 H+ + H2O + 5,10-methylenetetrahydrofolate + L-glycine -> THF + L-serine  (mitochondrion)
   Genes: KLMA_50050

54. 5,10-Methylenetetrahydrofolate:glycine hydroxymethyltransferase
   THF + L-serine -> 2 H+ + H2O + 5,10-methylenetetrahydrofolate + L-glycine  (mitochondrion)
   Genes: KLMA_50050

55. 5,10-Methylenetetrahydrofolate:glycine hydroxymethyltransferase
   2 H+ + H2O + 5,10-methylenetetrahydrofolate + L-glycine -> THF + L-serine  (mitochondrion)
   Genes: KLMA_20305

56. 5,10-Methylenetetrahydrofolate:glycine hydroxymethyltransferase
   THF + L-serine -> 2 H+ + H2O + 5,10-methylenetetrahydrofolate + L-glycine  (mitochondrion)
   Genes: KLMA_20305

57. 5,10-methylenetetrahydrofolate:NADP+ oxidoreductase
   NADP(+) + 5,10-methylenetetrahydrofolate -> NADPH + 5,10-methenyl-THF  (mitochondrion)
   Genes: KLMA_60087

58. 5,10-methylenetetrahydrofolate:NADP+ oxidoreductase
   NADPH + 5,10-methenyl-THF -> NADP(+) + 5,10-methylenetetrahydrofolate  (mitochondrion)
   Genes: KLMA_60087

59. 5,10-methylenetetrahydrofolate:NADP+ oxidoreductase
   NADP(+) + 5,10-methylenetetrahydrofolate -> NADPH + 5,10-methenyl-THF  (mitochondrion)
   Genes: KLMA_70359

60. 5,10-methylenetetrahydrofolate:NADP+ oxidoreductase
   NADPH + 5,10-methenyl-THF -> NADP(+) + 5,10-methylenetetrahydrofolate  (mitochondrion)
   Genes: KLMA_70359

61. Isocitrate:NADP+ oxidoreductase
   2 H+ + NADP(+) + isocitrate -> NADPH + oxalosuccinate  (mitochondrion)
   Genes: KLMA_30149

62. oxalosuccinate carboxy-lyase (2-oxoglutarate-forming)
   oxalosuccinate -> CO2 + 2 H+ + 2-oxoglutarate  (mitochondrion)
   Genes: KLMA_30149

63. L-Isoleucine:2-oxoglutarate aminotransferase
   2-oxoglutarate + L-isoleucine -> L-glutamate + (S)-3-methyl-2-oxopentanoate  (mitochondrion)
   Genes: KLMA_10514

64. L-Isoleucine:2-oxoglutarate aminotransferase
   L-glutamate + (S)-3-methyl-2-oxopentanoate -> 2-oxoglutarate + L-isoleucine  (mitochondrion)
   Genes: KLMA_10514

65. acetyl-CoA:2-oxoglutarate C-acetyltransferase (thioester-hydrolysing, carboxymethyl forming)
   H2O + acetyl-CoA + 2-oxoglutarate -> H+ + CoA + homocitrate  (mitochondrion)
   Genes: KLMA_10771

66. 2-Hydroxybutane-1,2,4-tricarboxylate hydro-lyase
   homocitrate -> H2O + but-1-ene-1,2,4-tricarboxylic acid  (mitochondrion)
   Genes: KLMA_30527

67. 2-Hydroxybutane-1,2,4-tricarboxylate hydro-lyase
   H2O + but-1-ene-1,2,4-tricarboxylic acid -> homocitrate  (mitochondrion)
   Genes: KLMA_30527

68. Homoisocitrate hydro-lyase
   H2O + but-1-ene-1,2,4-tricarboxylic acid -> homoisocitrate  (mitochondrion)
   Genes: KLMA_30527

69. (1R,2S)-1-hydroxybutane-1,2,4-tricarboxylate:NAD+ oxidoreductase (decarboxylating)
   NAD + homoisocitrate -> CO2 + NADH + 2-oxoadipic acid  (mitochondrion)
   Genes: KLMA_80130

70. 2-Oxoadipate:lipoamde 2-oxidoreductase(decarboxylating and acceptor-succinylating)
   2 H+ + enzyme N6-(lipoyl)lysine + 2-oxoadipic acid -> CO2 + [dihydrolipoyllysine-residue succinyltransferase] S-glutaryldihydrolipoyllysine  (mitochondrion)
   Genes: KLMA_60541

71. Glutaryl-CoA:dihydrolipoamide S-succinyltransferase
   CoA + [dihydrolipoyllysine-residue succinyltransferase] S-glutaryldihydrolipoyllysine -> enzyme N6-(dihydrolipoyl)lysine + glutaryl-CoA  (mitochondrion)
   Genes: KLMA_50493

72. Glutaryl-CoA:dihydrolipoamide S-succinyltransferase
   enzyme N6-(dihydrolipoyl)lysine + glutaryl-CoA -> CoA + [dihydrolipoyllysine-residue succinyltransferase] S-glutaryldihydrolipoyllysine  (mitochondrion)
   Genes: KLMA_50493

73. acetyl-CoA:enzyme N6-(dihydrolipoyl)lysine S-acetyltransferase
   acetyl-CoA + enzyme N6-(dihydrolipoyl)lysine -> [dihydrolipoyllysine-residue acetyltransferase] S-acetyldihydrolipoyllysine + CoA  (mitochondrion)
   Genes: KLMA_60529

74. acetyl-CoA:enzyme N6-(dihydrolipoyl)lysine S-acetyltransferase
   [dihydrolipoyllysine-residue acetyltransferase] S-acetyldihydrolipoyllysine + CoA -> acetyl-CoA + enzyme N6-(dihydrolipoyl)lysine  (mitochondrion)
   Genes: KLMA_60529

75. acetyl-CoA:oxaloacetate C-acetyltransferase (thioester-hydrolysing)
   H2O + acetyl-CoA + oxaloacetate -> H+ + CoA + citrate  (mitochondrion)
   Genes: KLMA_20105

76. citrate hydro-lyase (cis-aconitate-forming)
   citrate -> H2O + cis-aconitate  (mitochondrion)
   Genes: KLMA_10153

77. citrate hydro-lyase (cis-aconitate-forming)
   H2O + cis-aconitate -> citrate  (mitochondrion)
   Genes: KLMA_10153

78. citrate hydro-lyase (cis-aconitate-forming)
   citrate -> H2O + cis-aconitate  (mitochondrion)
   Genes: KLMA_30312

79. citrate hydro-lyase (cis-aconitate-forming)
   H2O + cis-aconitate -> citrate  (mitochondrion)
   Genes: KLMA_30312

80. isocitrate hydro-lyase (cis-aconitate-forming)
   H2O + cis-aconitate -> isocitrate  (mitochondrion)
   Genes: KLMA_10153

81. Isocitrate:NAD+ oxidoreductase (decarboxylating)
   NAD + isocitrate -> CO2 + NADH + 2-oxoglutarate  (mitochondrion)
   Genes: KLMA_80139

82. acetyl-CoA:2-oxoglutarate C-acetyltransferase (thioester-hydrolysing, carboxymethyl forming)
   H2O + acetyl-CoA + 2-oxoglutarate -> H+ + CoA + homocitrate  (mitochondrion)
   Genes: KLMA_60493

83. L-erythro-4-hydroxyglutamate:2-oxoglutarate aminotransferase
   2-oxoglutarate + erythro-4-hydroxy-L-glutamic acid -> H+ + L-glutamate + D-4-hydroxy-2-oxoglutarate  (mitochondrion)
   Genes: KLMA_20153

84. L-Glutamate 5-semialdehyde:NAD+ oxidoreductase
   2 H+ + NADH + L-glutamate -> H2O + NAD + L-glutamic 5-semialdehyde  (mitochondrion)
   Genes: KLMA_30424

85. L-Glutamate 5-semialdehyde:NAD+ oxidoreductase
   H2O + NAD + L-glutamic 5-semialdehyde -> 2 H+ + NADH + L-glutamate  (mitochondrion)
   Genes: KLMA_30424

86. acetyl-CoA:L-glutamate N-acetyltransferase
   acetyl-CoA + L-glutamate -> H+ + CoA + N-acetyl-L-glutamate  (mitochondrion)
   Genes: KLMA_20817

87. ATP:N-acetyl-L-glutamate 5-phosphotransferase
   ATP + N-acetyl-L-glutamate -> ADP + N-acetyl-L-gamma-glutamyl phosphate  (mitochondrion)
   Genes: KLMA_70175

88. N-Acetyl-L-glutamate-5-semialdehyde:NADP+ 5-oxidoreductase (phosphrylating)
   H+ + NADPH + N-acetyl-L-gamma-glutamyl phosphate -> NADP(+) + phosphate + 2-acetamido-5-oxopentanoate  (mitochondrion)
   Genes: KLMA_70175

89. N2-Acetyl-L-ornithine:2-oxoglutarate aminotransferase
   L-glutamate + 2-acetamido-5-oxopentanoate -> 2-oxoglutarate + N(2)-acetyl-L-ornithine  (mitochondrion)
   Genes: KLMA_80395

90. L-erythro-4-hydroxyglutamate:2-oxoglutarate aminotransferase
   2-oxoglutarate + erythro-4-hydroxy-L-glutamic acid -> H+ + L-glutamate + D-4-hydroxy-2-oxoglutarate  (mitochondrion)
   Genes: KLMA_40083

91. acetyl-CoA:L-glutamate N-acetyltransferase
   acetyl-CoA + L-glutamate -> H+ + CoA + N-acetyl-L-glutamate  (mitochondrion)
   Genes: KLMA_60181

92. N2-Acetyl-L-ornithine:L-glutamate N-acetyltransferase
   L-glutamate + N(2)-acetyl-L-ornithine -> H+ + N-acetyl-L-glutamate + L-ornithine  (mitochondrion)
   Genes: KLMA_60181

93. L-Kynurenine:2-oxoglutarate aminotransferase
   L-glutamate + 4-(2-aminophenyl)-2,4-dioxobutanoate -> H+ + 2-oxoglutarate + L-kynurenine  (mitochondrion)
   Genes: KLMA_50067

94. 3-Hydroxy-L-kynurenine:2-oxoglutarate aminotransferase
   2-oxoglutarate + 3-hydroxy-L-kynurenine -> L-glutamate + 4-(2-amino-3-hydroxyphenyl)-2,4-dioxobutanoate  (mitochondrion)
   Genes: KLMA_50067

95. L-glutamate:tRNA(Glu) ligase (AMP-forming)
   ATP + L-glutamate + tRNA(Glu), mitochondrial -> diphosphate + AMP + Glu-tRNA(Glu)  (mitochondrion)
   Genes: KLMA_30709

96. L-glutamate:tRNA(Glu) ligase (AMP-forming)
   ATP + L-glutamate + tRNA(Glu), mitochondrial -> diphosphate + AMP + Glu-tRNA(Glu)  (mitochondrion)
   Genes: KLMA_20351

97. L-Kynurenine:2-oxoglutarate aminotransferase
   H+ + 2-oxoglutarate + L-kynurenine -> L-glutamate + 4-(2-aminophenyl)-2,4-dioxobutanoate  (mitochondrion)
   Genes: KLMA_50067

98. (S)-Lactaldehyde:NADP+ oxidoreductase
   NADP(+) + (S)-lactaldehyde -> H+ + NADPH + methylglyoxal  (mitochondrion)
   Genes: KLMA_30018

99. (R)-Lactaldehyde:NAD+ oxidoreductase
   H+ + NADH + methylglyoxal -> NAD + (R)-lactaldehyde  (mitochondrion)
   Genes: KLMA_10097

100. (R)-Lactaldehyde:NAD+ oxidoreductase
   NAD + (R)-lactaldehyde -> H+ + NADH + methylglyoxal  (mitochondrion)
   Genes: KLMA_10097

101. (R)-S-Lactoylglutathione methylglyoxal-lyase (isomerizing)
   glutathione + methylglyoxal -> (R)-S-lactoylglutathione  (mitochondrion)
   Genes: KLMA_60462

102. (R)-S-Lactoylglutathione hydrolase
   H2O + (R)-S-lactoylglutathione -> H+ + (R)-lactate + glutathione  (mitochondrion)
   Genes: KLMA_30243

103. (R)-Lactate:ferricytochrome-c 2-oxidoreductase
   2 ferricytochrome c + (R)-lactate -> 2 H+ + pyruvate + 2 ferrocytochrome c  (mitochondrion)
   Genes: KLMA_10649

104. ferrocytochrome-c:hydrogen-peroxide oxidoreductase
   2 H+ + 2 ferrocytochrome c + hydrogen peroxide -> 2 H2O + 2 ferricytochrome c  (mitochondrion)
   Genes: KLMA_50260

105. (S)-Lactate:ferricytochrome-c 2-oxidoreductase
   (S)-lactate + 2 ferricytochrome c -> 2 H+ + pyruvate + 2 ferrocytochrome c  (mitochondrion)
   Genes: KLMA_10621

106. pyruvate:2-oxobutanoate acetaldehydetransferase (decarboxylating)
   H+ + pyruvate + 2-oxobutanoate -> CO2 + (S)-2-acetyl-2-hydroxybutanoate  (mitochondrion)
   Genes: KLMA_30148 and KLMA_30105

107. (S)-2-Aceto-2-hydroxybutanoate:NADP+ oxidoreductase (isomerizing)
   (S)-2-acetyl-2-hydroxybutanoate -> (R)-3-hydroxy-3-methyl-2-oxopentanoate  (mitochondrion)
   Genes: KLMA_30631

108. (R)-2,3-Dihydroxy-3-methylpentanoate:NADP+ oxidoreductase (isomerizing)
   H+ + NADPH + (R)-3-hydroxy-3-methyl-2-oxopentanoate -> NADP(+) + (2R,3R)-2,3-dihydroxy-3-methylpentanoate  (mitochondrion)
   Genes: KLMA_30631

109. (R)-2,3-Dihydroxy-3-methylpentanoate:NADP+ oxidoreductase (isomerizing)
   NADP(+) + (2R,3R)-2,3-dihydroxy-3-methylpentanoate -> H+ + NADPH + (R)-3-hydroxy-3-methyl-2-oxopentanoate  (mitochondrion)
   Genes: KLMA_30631

110. (S)-2-Aceto-2-hydroxybutanoate:NADP+ oxidoreductase (isomerizing)
   (R)-3-hydroxy-3-methyl-2-oxopentanoate -> (S)-2-acetyl-2-hydroxybutanoate  (mitochondrion)
   Genes: KLMA_30631

111. (R)-2,3-Dihydroxy-3-methylpentanoate hydro-lyase
   (2R,3R)-2,3-dihydroxy-3-methylpentanoate -> H2O + (S)-3-methyl-2-oxopentanoate  (mitochondrion)
   Genes: KLMA_40259

112. (S)-Lactaldehyde:NADP+ oxidoreductase
   NADP(+) + (S)-lactaldehyde -> H+ + NADPH + methylglyoxal  (mitochondrion)
   Genes: KLMA_60481

113. (S)-Lactaldehyde:NADP+ oxidoreductase
   H+ + NADPH + methylglyoxal -> NADP(+) + (S)-lactaldehyde  (mitochondrion)
   Genes: KLMA_30018

114. Butyryl-[acyl-carrier protein]:malonyl-CoA C-acyltransferase(decarboxylating, oxoacyl- and enoyl-reducing and thioester-hydrolysing)
   NADP(+) + butyryl-[acp] -> H+ + NADPH + but-2-enoyl-[acp]  (mitochondrion)
   Genes: KLMA_60271

115. (3R)-3-Hydroxybutanoyl-[acyl-carrier-protein] hydro-lyase
   H2O + but-2-enoyl-[acp] -> (3R)-3-hydroxybutanoyl-[acp]  (mitochondrion)
   Genes: KLMA_40526

116. (3R)-3-Hydroxybutanoyl-[acyl-carrier-protein] hydro-lyase
   (3R)-3-hydroxybutanoyl-[acp] -> H2O + but-2-enoyl-[acp]  (mitochondrion)
   Genes: KLMA_40526

117. Butyryl-[acyl-carrier protein]:malonyl-CoA C-acyltransferase(decarboxylating, oxoacyl- and enoyl-reducing)
   H+ + NADH + but-2-enoyl-[acp] -> NAD + butyryl-[acp]  (mitochondrion)
   Genes: KLMA_40526

118. Butyryl-[acyl-carrier protein]:malonyl-CoA C-acyltransferase(decarboxylating, oxoacyl- and enoyl-reducing)
   NAD + butyryl-[acp] -> H+ + NADH + but-2-enoyl-[acp]  (mitochondrion)
   Genes: KLMA_40526

119. Butyryl-[acyl-carrier protein]:malonyl-CoA C-acyltransferase(decarboxylating, oxoacyl- and enoyl-reducing)
   H+ + NADH + but-2-enoyl-[acp] -> NAD + butyryl-[acp]  (mitochondrion)
   Genes: KLMA_70219

120. Butyryl-[acyl-carrier protein]:malonyl-CoA C-acyltransferase(decarboxylating, oxoacyl- and enoyl-reducing)
   NAD + butyryl-[acp] -> H+ + NADH + but-2-enoyl-[acp]  (mitochondrion)
   Genes: KLMA_70219

121. Butyryl-[acyl-carrier protein]:malonyl-CoA C-acyltransferase(decarboxylating, oxoacyl- and enoyl-reducing and thioester-hydrolysing)
   H+ + NADPH + but-2-enoyl-[acp] -> NADP(+) + butyryl-[acp]  (mitochondrion)
   Genes: KLMA_60271

122. (3R)-3-Hydroxybutanoyl-[acyl-carrier protein]:NADP+ oxidoreductase
   NADP(+) + (3R)-3-hydroxybutanoyl-[acp] -> H+ + NADPH + acetoacetyl-[acp]  (mitochondrion)
   Genes: KLMA_70219

123. (3R)-3-Hydroxybutanoyl-[acyl-carrier protein]:NADP+ oxidoreductase
   H+ + NADPH + acetoacetyl-[acp] -> NADP(+) + (3R)-3-hydroxybutanoyl-[acp]  (mitochondrion)
   Genes: KLMA_70219

124. (3R)-3-Hydroxydecanoyl-[acyl-carrier-protein]:NADP+ oxidoreductase
   NADP(+) + (3R)-3-hydroxydecanoyl-[acp] -> H+ + NADPH + 3-oxodecanoyl-[acp]  (mitochondrion)
   Genes: KLMA_70219

125. (3R)-3-Hydroxydecanoyl-[acyl-carrier-protein]:NADP+ oxidoreductase
   H+ + NADPH + 3-oxodecanoyl-[acp] -> NADP(+) + (3R)-3-hydroxydecanoyl-[acp]  (mitochondrion)
   Genes: KLMA_70219

126. Dodecanoyl-[acyl-carrier protein]: malonyl-CoA C-acyltransferase(decarboxylating, oxoacyl- and enoyl-reducing and thioester-hydrolysing)
   NADP(+) + dodecanoyl-[acp] -> H+ + NADPH + trans-dodec-2-enoyl-[acp]  (mitochondrion)
   Genes: KLMA_60271

127. Dodecanoyl-[acyl-carrier protein]:malonyl-CoA C-acyltransferase(decarboxylating, oxoacyl- and enoyl-reducing)
   H+ + NADH + trans-dodec-2-enoyl-[acp] -> NAD + dodecanoyl-[acp]  (mitochondrion)
   Genes: KLMA_40526

128. Dodecanoyl-[acyl-carrier protein]:malonyl-CoA C-acyltransferase(decarboxylating, oxoacyl- and enoyl-reducing)
   NAD + dodecanoyl-[acp] -> H+ + NADH + trans-dodec-2-enoyl-[acp]  (mitochondrion)
   Genes: KLMA_40526

129. Dodecanoyl-[acyl-carrier protein]:malonyl-CoA C-acyltransferase(decarboxylating, oxoacyl- and enoyl-reducing)
   H+ + NADH + trans-dodec-2-enoyl-[acp] -> NAD + dodecanoyl-[acp]  (mitochondrion)
   Genes: KLMA_70219

130. Dodecanoyl-[acyl-carrier protein]:malonyl-CoA C-acyltransferase(decarboxylating, oxoacyl- and enoyl-reducing)
   NAD + dodecanoyl-[acp] -> H+ + NADH + trans-dodec-2-enoyl-[acp]  (mitochondrion)
   Genes: KLMA_70219

131. Dodecanoyl-[acyl-carrier protein]: malonyl-CoA C-acyltransferase(decarboxylating, oxoacyl- and enoyl-reducing and thioester-hydrolysing)
   H+ + NADPH + trans-dodec-2-enoyl-[acp] -> NADP(+) + dodecanoyl-[acp]  (mitochondrion)
   Genes: KLMA_60271

132. Hexanoyl-[acyl-carrier protein]:oxoacyl- and enoyl-reducing and thioester-hydrolysing)
   NADP(+) + hexanoyl-[acp] -> H+ + NADPH + trans-hex-2-enoyl-[acp]  (mitochondrion)
   Genes: KLMA_60271

133. (3R)-3-Hydroxybutanoyl-[acyl-carrier-protein] hydro-lyase
   H2O + trans-hex-2-enoyl-[acp] -> (R)-3-hydroxyhexanoyl-[acp]  (mitochondrion)
   Genes: KLMA_40526

134. (3R)-3-Hydroxybutanoyl-[acyl-carrier-protein] hydro-lyase
   (R)-3-hydroxyhexanoyl-[acp] -> H2O + trans-hex-2-enoyl-[acp]  (mitochondrion)
   Genes: KLMA_40526

135. (3R)-3-Hydroxybutanoyl-[acyl-carrier-protein] hydro-lyase
   H2O + trans-hex-2-enoyl-[acp] -> (R)-3-hydroxyhexanoyl-[acp]  (mitochondrion)
   Genes: KLMA_70219

136. (3R)-3-Hydroxybutanoyl-[acyl-carrier-protein] hydro-lyase
   (R)-3-hydroxyhexanoyl-[acp] -> H2O + trans-hex-2-enoyl-[acp]  (mitochondrion)
   Genes: KLMA_70219

137. Hexanoyl-[acyl-carrier protein]:malonyl-CoA C-acyltransferase(decarboxylating, oxoacyl- and enoyl-reducing)
   H+ + NADH + trans-hex-2-enoyl-[acp] -> NAD + hexanoyl-[acp]  (mitochondrion)
   Genes: KLMA_40526

138. Hexanoyl-[acyl-carrier protein]:malonyl-CoA C-acyltransferase(decarboxylating, oxoacyl- and enoyl-reducing)
   NAD + hexanoyl-[acp] -> H+ + NADH + trans-hex-2-enoyl-[acp]  (mitochondrion)
   Genes: KLMA_40526

139. Hexanoyl-[acyl-carrier protein]:malonyl-CoA C-acyltransferase(decarboxylating, oxoacyl- and enoyl-reducing)
   H+ + NADH + trans-hex-2-enoyl-[acp] -> NAD + hexanoyl-[acp]  (mitochondrion)
   Genes: KLMA_70219

140. Hexanoyl-[acyl-carrier protein]:malonyl-CoA C-acyltransferase(decarboxylating, oxoacyl- and enoyl-reducing)
   NAD + hexanoyl-[acp] -> H+ + NADH + trans-hex-2-enoyl-[acp]  (mitochondrion)
   Genes: KLMA_70219

141. Hexanoyl-[acyl-carrier protein]:oxoacyl- and enoyl-reducing and thioester-hydrolysing)
   H+ + NADPH + trans-hex-2-enoyl-[acp] -> NADP(+) + hexanoyl-[acp]  (mitochondrion)
   Genes: KLMA_60271

142. Octanoyl-[acyl-carrier protein]:malonyl-CoA C-acyltransferase(decarboxylating, oxoacyl- and enoyl-reducing and thioester-hydrolysing)
   NADP(+) + octanoyl-ACP -> H+ + NADPH + trans-oct-2-enoyl-[acp]  (mitochondrion)
   Genes: KLMA_60271

143. (3R)-3-Hydroxybutanoyl-[acyl-carrier-protein] hydro-lyase;
   H2O + trans-oct-2-enoyl-[acp] -> (3R)-3-hydroxyoctanoyl-[acp]  (mitochondrion)
   Genes: KLMA_40526

144. (3R)-3-Hydroxybutanoyl-[acyl-carrier-protein] hydro-lyase;
   (3R)-3-hydroxyoctanoyl-[acp] -> H2O + trans-oct-2-enoyl-[acp]  (mitochondrion)
   Genes: KLMA_40526

145. (3R)-3-Hydroxybutanoyl-[acyl-carrier-protein] hydro-lyase;
   H2O + trans-oct-2-enoyl-[acp] -> (3R)-3-hydroxyoctanoyl-[acp]  (mitochondrion)
   Genes: KLMA_70219

146. (3R)-3-Hydroxybutanoyl-[acyl-carrier-protein] hydro-lyase;
   (3R)-3-hydroxyoctanoyl-[acp] -> H2O + trans-oct-2-enoyl-[acp]  (mitochondrion)
   Genes: KLMA_70219

147. Octanoyl-[acyl-carrier protein]:malonyl-CoA C-acyltransferase(decarboxylating, oxoacyl- and enoyl-reducing)
   H+ + NADH + trans-oct-2-enoyl-[acp] -> NAD + octanoyl-ACP  (mitochondrion)
   Genes: KLMA_40526

148. Octanoyl-[acyl-carrier protein]:malonyl-CoA C-acyltransferase(decarboxylating, oxoacyl- and enoyl-reducing)
   NAD + octanoyl-ACP -> H+ + NADH + trans-oct-2-enoyl-[acp]  (mitochondrion)
   Genes: KLMA_40526

149. Octanoyl-[acyl-carrier protein]:malonyl-CoA C-acyltransferase(decarboxylating, oxoacyl- and enoyl-reducing)
   H+ + NADH + trans-oct-2-enoyl-[acp] -> NAD + octanoyl-ACP  (mitochondrion)
   Genes: KLMA_70219

150. Octanoyl-[acyl-carrier protein]:malonyl-CoA C-acyltransferase(decarboxylating, oxoacyl- and enoyl-reducing)
   NAD + octanoyl-ACP -> H+ + NADH + trans-oct-2-enoyl-[acp]  (mitochondrion)
   Genes: KLMA_70219

151. Octanoyl-[acyl-carrier protein]:malonyl-CoA C-acyltransferase(decarboxylating, oxoacyl- and enoyl-reducing and thioester-hydrolysing)
   H+ + NADPH + trans-oct-2-enoyl-[acp] -> NADP(+) + octanoyl-ACP  (mitochondrion)
   Genes: KLMA_60271

152. Decanoyl-[acyl-carrier protein]:malonyl-CoA C-acyltransferase(decarboxylating, oxoacyl- and enoyl-reducing and thioester-hydrolysing)
   NADP(+) + decanoyl-[acp] -> H+ + NADPH + trans-dec-2-enoyl-[acp]  (mitochondrion)
   Genes: KLMA_60271

153. (3R)-3-Hydroxybutanoyl-[acyl-carrier-protein] hydro-lyase
   H2O + trans-dec-2-enoyl-[acp] -> (3R)-3-hydroxydecanoyl-[acp]  (mitochondrion)
   Genes: KLMA_40526

154. (3R)-3-Hydroxybutanoyl-[acyl-carrier-protein] hydro-lyase
   (3R)-3-hydroxydecanoyl-[acp] -> H2O + trans-dec-2-enoyl-[acp]  (mitochondrion)
   Genes: KLMA_40526

155. (3R)-3-Hydroxybutanoyl-[acyl-carrier-protein] hydro-lyase
   H2O + trans-dec-2-enoyl-[acp] -> (3R)-3-hydroxydecanoyl-[acp]  (mitochondrion)
   Genes: KLMA_70219

156. (3R)-3-Hydroxybutanoyl-[acyl-carrier-protein] hydro-lyase
   (3R)-3-hydroxydecanoyl-[acp] -> H2O + trans-dec-2-enoyl-[acp]  (mitochondrion)
   Genes: KLMA_70219

157. Decanoyl-[acyl-carrier protein]:malonyl-CoA C-acyltransferase(decarboxylating, oxoacyl- and enoyl-reducing)
   H+ + NADH + trans-dec-2-enoyl-[acp] -> NAD + decanoyl-[acp]  (mitochondrion)
   Genes: KLMA_40526

158. Decanoyl-[acyl-carrier protein]:malonyl-CoA C-acyltransferase(decarboxylating, oxoacyl- and enoyl-reducing)
   NAD + decanoyl-[acp] -> H+ + NADH + trans-dec-2-enoyl-[acp]  (mitochondrion)
   Genes: KLMA_40526

159. Decanoyl-[acyl-carrier protein]:malonyl-CoA C-acyltransferase(decarboxylating, oxoacyl- and enoyl-reducing)
   H+ + NADH + trans-dec-2-enoyl-[acp] -> NAD + decanoyl-[acp]  (mitochondrion)
   Genes: KLMA_70219

160. Decanoyl-[acyl-carrier protein]:malonyl-CoA C-acyltransferase(decarboxylating, oxoacyl- and enoyl-reducing)
   NAD + decanoyl-[acp] -> H+ + NADH + trans-dec-2-enoyl-[acp]  (mitochondrion)
   Genes: KLMA_70219

161. Decanoyl-[acyl-carrier protein]:malonyl-CoA C-acyltransferase(decarboxylating, oxoacyl- and enoyl-reducing and thioester-hydrolysing)
   H+ + NADPH + trans-dec-2-enoyl-[acp] -> NADP(+) + decanoyl-[acp]  (mitochondrion)
   Genes: KLMA_60271

162. Tetradecanoyl-[acyl-carrier protein]:malonyl-CoA C-acyltransferase(decarboxylating, oxoacyl- and enoyl-reducing and thioester-hydrolysing)
   NADP(+) + tetradecanoyl-[acp] -> H+ + NADPH + trans-tetradec-2-enoyl-[acp]  (mitochondrion)
   Genes: KLMA_60271

163. (3R)-3-Hydroxypalmitoyl-[acyl-carrier-protein] hydro-lyase
   H2O + trans-tetradec-2-enoyl-[acp] -> (3R)-3-hydroxytetradecanoyl-[acp]  (mitochondrion)
   Genes: KLMA_40526

164. (3R)-3-Hydroxypalmitoyl-[acyl-carrier-protein] hydro-lyase
   (3R)-3-hydroxytetradecanoyl-[acp] -> H2O + trans-tetradec-2-enoyl-[acp]  (mitochondrion)
   Genes: KLMA_40526

165. (3R)-3-Hydroxypalmitoyl-[acyl-carrier-protein] hydro-lyase
   H2O + trans-tetradec-2-enoyl-[acp] -> (3R)-3-hydroxytetradecanoyl-[acp]  (mitochondrion)
   Genes: KLMA_70219

166. (3R)-3-Hydroxypalmitoyl-[acyl-carrier-protein] hydro-lyase
   (3R)-3-hydroxytetradecanoyl-[acp] -> H2O + trans-tetradec-2-enoyl-[acp]  (mitochondrion)
   Genes: KLMA_70219

167. Tetradecanoyl-[acyl-carrier protein]:malonyl-CoA C-acyltransferase(decarboxylating, oxoacyl- and enoyl-reducing)
   H+ + NADH + trans-tetradec-2-enoyl-[acp] -> NAD + tetradecanoyl-[acp]  (mitochondrion)
   Genes: KLMA_40526

168. Tetradecanoyl-[acyl-carrier protein]:malonyl-CoA C-acyltransferase(decarboxylating, oxoacyl- and enoyl-reducing)
   NAD + tetradecanoyl-[acp] -> H+ + NADH + trans-tetradec-2-enoyl-[acp]  (mitochondrion)
   Genes: KLMA_40526

169. Tetradecanoyl-[acyl-carrier protein]:malonyl-CoA C-acyltransferase(decarboxylating, oxoacyl- and enoyl-reducing)
   H+ + NADH + trans-tetradec-2-enoyl-[acp] -> NAD + tetradecanoyl-[acp]  (mitochondrion)
   Genes: KLMA_70219

170. Tetradecanoyl-[acyl-carrier protein]:malonyl-CoA C-acyltransferase(decarboxylating, oxoacyl- and enoyl-reducing)
   NAD + tetradecanoyl-[acp] -> H+ + NADH + trans-tetradec-2-enoyl-[acp]  (mitochondrion)
   Genes: KLMA_70219

171. Tetradecanoyl-[acyl-carrier protein]:malonyl-CoA C-acyltransferase(decarboxylating, oxoacyl- and enoyl-reducing and thioester-hydrolysing)
   H+ + NADPH + trans-tetradec-2-enoyl-[acp] -> NADP(+) + tetradecanoyl-[acp]  (mitochondrion)
   Genes: KLMA_60271

172. Hexadecanoyl-[acyl-carrier protein:malonyl-CoA C-acyltransferase(decarboxylating, oxoacyl- and enoyl-reducing and thioester-hydrolysing)
   NADP(+) + hexadecanoyl-[acp] -> H+ + NADPH + trans-hexadec-2-enoyl-[acp]  (mitochondrion)
   Genes: KLMA_60271

173. (3R)-3-Hydroxypalmitoyl-[acyl-carrier-protein] hydro-lyase
   H2O + trans-hexadec-2-enoyl-[acp] -> (3R)-3-hydroxypalmitoyl-[acp]  (mitochondrion)
   Genes: KLMA_40526

174. (3R)-3-Hydroxypalmitoyl-[acyl-carrier-protein] hydro-lyase
   (3R)-3-hydroxypalmitoyl-[acp] -> H2O + trans-hexadec-2-enoyl-[acp]  (mitochondrion)
   Genes: KLMA_40526

175. (3R)-3-Hydroxypalmitoyl-[acyl-carrier-protein] hydro-lyase
   H2O + trans-hexadec-2-enoyl-[acp] -> (3R)-3-hydroxypalmitoyl-[acp]  (mitochondrion)
   Genes: KLMA_70219

176. (3R)-3-Hydroxypalmitoyl-[acyl-carrier-protein] hydro-lyase
   (3R)-3-hydroxypalmitoyl-[acp] -> H2O + trans-hexadec-2-enoyl-[acp]  (mitochondrion)
   Genes: KLMA_70219

177. Hexadecanoyl-[acyl-carrier protein]:malonyl-CoA C-acyltransferase(decarboxylating, oxoacyl- and enoyl-reducing)
   H+ + NADH + trans-hexadec-2-enoyl-[acp] -> NAD + hexadecanoyl-[acp]  (mitochondrion)
   Genes: KLMA_40526

178. Hexadecanoyl-[acyl-carrier protein]:malonyl-CoA C-acyltransferase(decarboxylating, oxoacyl- and enoyl-reducing)
   NAD + hexadecanoyl-[acp] -> H+ + NADH + trans-hexadec-2-enoyl-[acp]  (mitochondrion)
   Genes: KLMA_40526

179. Hexadecanoyl-[acyl-carrier protein]:malonyl-CoA C-acyltransferase(decarboxylating, oxoacyl- and enoyl-reducing)
   H+ + NADH + trans-hexadec-2-enoyl-[acp] -> NAD + hexadecanoyl-[acp]  (mitochondrion)
   Genes: KLMA_70219

180. Hexadecanoyl-[acyl-carrier protein]:malonyl-CoA C-acyltransferase(decarboxylating, oxoacyl- and enoyl-reducing)
   NAD + hexadecanoyl-[acp] -> H+ + NADH + trans-hexadec-2-enoyl-[acp]  (mitochondrion)
   Genes: KLMA_70219

181. Hexadecanoyl-[acyl-carrier protein:malonyl-CoA C-acyltransferase(decarboxylating, oxoacyl- and enoyl-reducing and thioester-hydrolysing)
   H+ + NADPH + trans-hexadec-2-enoyl-[acp] -> NADP(+) + hexadecanoyl-[acp]  (mitochondrion)
   Genes: KLMA_60271

182. hexadecanoyl-CoA:NADP+ trans-2-oxidoreductase;
   NADP(+) + palmitoyl-CoA -> H+ + NADPH + hexadec-2-enoyl-CoA  (mitochondrion)
   Genes: KLMA_60271

183. hexadecanoyl-CoA:NADP+ trans-2-oxidoreductase;
   H+ + NADPH + hexadec-2-enoyl-CoA -> NADP(+) + palmitoyl-CoA  (mitochondrion)
   Genes: KLMA_60271

184. trans-Dec-2-enoyl-CoA reductase
   NADP(+) + decanoyl-CoA -> H+ + NADPH + trans-dec-2-enoyl-CoA  (mitochondrion)
   Genes: KLMA_60271

185. (S)-Hydroxydecanoyl-CoA hydro-lyase
   H2O + trans-dec-2-enoyl-CoA -> (R)-3-hydroxydecanoyl-CoA  (mitochondrion)
   Genes: KLMA_70426

186. (S)-hydroxydecanoyl-CoA:NAD+ oxidoreductase
   NAD + (R)-3-hydroxydecanoyl-CoA -> H+ + NADH + 3-oxodecanoyl-CoA  (mitochondrion)
   Genes: KLMA_70426

187. (S)-hydroxydecanoyl-CoA:NAD+ oxidoreductase
   H+ + NADH + 3-oxodecanoyl-CoA -> NAD + (R)-3-hydroxydecanoyl-CoA  (mitochondrion)
   Genes: KLMA_70426

188. (S)-hydroxydecanoyl-CoA:NAD+ oxidoreductase
   NAD + (R)-3-hydroxydecanoyl-CoA -> H+ + NADH + 3-oxodecanoyl-CoA  (mitochondrion)
   Genes: KLMA_30357

189. (S)-hydroxydecanoyl-CoA:NAD+ oxidoreductase
   H+ + NADH + 3-oxodecanoyl-CoA -> NAD + (R)-3-hydroxydecanoyl-CoA  (mitochondrion)
   Genes: KLMA_30357

190. (S)-Hydroxydecanoyl-CoA hydro-lyase
   (R)-3-hydroxydecanoyl-CoA -> H2O + trans-dec-2-enoyl-CoA  (mitochondrion)
   Genes: KLMA_70426

191. trans-Dec-2-enoyl-CoA reductase
   H+ + NADPH + trans-dec-2-enoyl-CoA -> NADP(+) + decanoyl-CoA  (mitochondrion)
   Genes: KLMA_60271

192. trans-Dodec-2-enoyl-CoA reductase
   NADP(+) + lauroyl-CoA -> H+ + NADPH + trans-dodec-2-enoyl-CoA  (mitochondrion)
   Genes: KLMA_60271

193. (S)-3-Hydroxydodecanoyl-CoA hydro-lyase
   H2O + trans-dodec-2-enoyl-CoA -> (R)-3-hydroxylauroyl-CoA  (mitochondrion)
   Genes: KLMA_70426

194. (S)-3-Hydroxydodecanoyl-CoA hydro-lyase
   (R)-3-hydroxylauroyl-CoA -> H2O + trans-dodec-2-enoyl-CoA  (mitochondrion)
   Genes: KLMA_70426

195. trans-Dodec-2-enoyl-CoA reductase
   H+ + NADPH + trans-dodec-2-enoyl-CoA -> NADP(+) + lauroyl-CoA  (mitochondrion)
   Genes: KLMA_60271

196. trans-Hex-2-enoyl-CoA reductase
   NADP(+) + hexanoyl-CoA -> H+ + NADPH + trans-hex-2-enoyl-CoA  (mitochondrion)
   Genes: KLMA_60271

197. (S)-Hydroxyhexanoyl-CoA hydro-lyase
   H2O + trans-hex-2-enoyl-CoA -> (S)-hydroxyhexanoyl-CoA  (mitochondrion)
   Genes: KLMA_70426

198. (S)-hydroxyhexanoyl-CoA:NAD+ oxidoreductase
   NAD + (S)-hydroxyhexanoyl-CoA -> H+ + NADH + 3-oxohexanoyl-CoA  (mitochondrion)
   Genes: KLMA_70426

199. (S)-hydroxyhexanoyl-CoA:NAD+ oxidoreductase
   H+ + NADH + 3-oxohexanoyl-CoA -> NAD + (S)-hydroxyhexanoyl-CoA  (mitochondrion)
   Genes: KLMA_70426

200. (S)-hydroxyhexanoyl-CoA:NAD+ oxidoreductase
   NAD + (S)-hydroxyhexanoyl-CoA -> H+ + NADH + 3-oxohexanoyl-CoA  (mitochondrion)
   Genes: KLMA_30357

201. (S)-hydroxyhexanoyl-CoA:NAD+ oxidoreductase
   H+ + NADH + 3-oxohexanoyl-CoA -> NAD + (S)-hydroxyhexanoyl-CoA  (mitochondrion)
   Genes: KLMA_30357

202. (S)-Hydroxyhexanoyl-CoA hydro-lyase
   (S)-hydroxyhexanoyl-CoA -> H2O + trans-hex-2-enoyl-CoA  (mitochondrion)
   Genes: KLMA_70426

203. trans-Hex-2-enoyl-CoA reductase
   H+ + NADPH + trans-hex-2-enoyl-CoA -> NADP(+) + hexanoyl-CoA  (mitochondrion)
   Genes: KLMA_60271

204. trans-Oct-2-enoyl-CoA reductase
   NADP(+) + octanoyl-CoA -> H+ + NADPH + trans-oct-2-enoyl-CoA  (mitochondrion)
   Genes: KLMA_60271

205. (S)-Hydroxyoctanoyl-CoA hydro-lyase
   H2O + trans-oct-2-enoyl-CoA -> (S)-3-hydroxyoctanoyl-CoA  (mitochondrion)
   Genes: KLMA_70426

206. (S)-hydroxyoctanoyl-CoA:NAD+ oxidoreductase
   NAD + (S)-3-hydroxyoctanoyl-CoA -> H+ + NADH + 3-oxooctanoyl-CoA  (mitochondrion)
   Genes: KLMA_70426

207. (S)-hydroxyoctanoyl-CoA:NAD+ oxidoreductase
   H+ + NADH + 3-oxooctanoyl-CoA -> NAD + (S)-3-hydroxyoctanoyl-CoA  (mitochondrion)
   Genes: KLMA_70426

208. (S)-hydroxyoctanoyl-CoA:NAD+ oxidoreductase
   NAD + (S)-3-hydroxyoctanoyl-CoA -> H+ + NADH + 3-oxooctanoyl-CoA  (mitochondrion)
   Genes: KLMA_30357

209. (S)-hydroxyoctanoyl-CoA:NAD+ oxidoreductase
   H+ + NADH + 3-oxooctanoyl-CoA -> NAD + (S)-3-hydroxyoctanoyl-CoA  (mitochondrion)
   Genes: KLMA_30357

210. (S)-Hydroxyoctanoyl-CoA hydro-lyase
   (S)-3-hydroxyoctanoyl-CoA -> H2O + trans-oct-2-enoyl-CoA  (mitochondrion)
   Genes: KLMA_70426

211. trans-Oct-2-enoyl-CoA reductase
   H+ + NADPH + trans-oct-2-enoyl-CoA -> NADP(+) + octanoyl-CoA  (mitochondrion)
   Genes: KLMA_60271

212. trans-Tetradec-2-enoyl-CoA reductase
   NADP(+) + myristoyl-CoA -> H+ + NADPH + trans-tetradec-2-enoyl-CoA  (mitochondrion)
   Genes: KLMA_60271

213. (S)-3-Hydroxytetradecanoyl-CoA hydro-lyase
   H2O + trans-tetradec-2-enoyl-CoA -> (S)-3-hydroxytetradecanoyl-CoA  (mitochondrion)
   Genes: KLMA_70426